iYL1228 strain model iKP_SK1193: Anaplerotic Reactions
Organism: Klebsiella pneumoniae strain iKP_SK1193
8 reactions and 9 genes.

- Isocitrate => Glyoxylate + Succinate in the cytosol. Isocitrate lyase (EC 4.1.3.1), encoded by KPSK_04111.
- Acetyl-CoA + Glyoxylate + H2O => CoA + H+ + L-Malate in the cytosol. Malate synthase (EC 2.3.3.9), encoded by KPSK_04110.
- L-Malate + NAD+ => CO2 + NADH + Pyruvate in the cytosol. Malic enzyme (NAD) (EC 1.1.1.38, 1.1.1.39), encoded by KPSK_00196.
- L-Malate + NADP+ => CO2 + NADPH + Pyruvate in the cytosol. Malic enzyme (NADP) (EC 1.1.1.40), encoded by KPSK_02325.
- H2O + Diphosphate => H+ + 2 Phosphate in the cytosol. Inorganic diphosphatase (EC 3.6.1.1), encoded by KPSK_03300 or KPSK_03446 or KPSK_02355.
- H2O + Inorganic triphosphate => H+ + Phosphate + Diphosphate in the cytosol. Inorganic triphosphatase (EC 3.6.1.25), encoded by KPSK_02355 or KPSK_03446.
- CO2 + H2O + Phosphoenolpyruvate => H+ + Oxaloacetate + Phosphate in the cytosol. Phosphoenolpyruvate carboxylase (EC 4.1.1.31), encoded by KPSK_04025.
- ATP C10H12N5O13P3 + Oxaloacetate => ADP C10H12N5O10P2 + CO2 + Phosphoenolpyruvate in the cytosol. Phosphoenolpyruvate carboxykinase (EC 4.1.1.49), encoded by KPSK_03762.